One subsystem of B_producta (DriesClose/Validation-PaRMMoSaHN), a genome-scale metabolic model of an organism or community that the file does not name: 5 reactions and 4 genes.

- L-Serine + Homocysteine ⇌ H2O + Cystathionine in the cytosol. L-Serine hydro-lyase (adding homocysteine) (EC 4.2.1.22, 4.2.1.21), encoded by OCPOBL_12690 or OCPOBL_17440.
- L-Serine + Selenohomocysteine ⇌ H2O + Selenocystathionine in the cytosol. L-Serine hydro-lyase (adding homocysteine) (EC 4.2.1.22, 4.2.1.21), encoded by OCPOBL_12690 or OCPOBL_17440.
- L-Serine + Homocysteine ⇌ H2O + (2R)-2-azaniumyl-4-{[(2R)-2-azaniumyl-2-carboxylatoethyl]sulfanyl}butanoate in the cytosol. L-serine hydro-lyase (adding homocysteine; L-cystathionine-forming) (EC 4.2.1.22, 4.2.1.21), encoded by OCPOBL_12690 or OCPOBL_17440.
- L-Cysteine + Sulfite → H+ + H2S + L-Cysteate in the cytosol. L-cysteine hydrogen-sulfide-lyase (adding sulfite; L-cysteate-forming) (EC 4.4.1.10), encoded by OCPOBL_12685 or OCPOBL_20255.
- H+ + L-Serine + H2S ⇌ H2O + L-Cysteine in the cytosol. L-serine hydro-lyase (adding hydrogen sulfide, L-cysteine-forming) (EC 4.2.1.22, 4.2.1.21), encoded by OCPOBL_12690 or OCPOBL_17440.

Subsystem: PWY-8359